Propanoate metabolism in Salmonella enterica subsp enterica serovar Agona str 34 H 09
Subsystem of AGORA2 Salmonella enterica subsp enterica serovar Agona str 34 H 09, a genome-scale metabolic model of Salmonella enterica subsp enterica serovar Agona str 34 H 09, version 2.01. It holds 16 reactions and 35 genes.

1. S Propane 1 2 diol dehydratase, EC 4.2.1.28
   (S)-propane-1,2-diol → H2O + Propanal  (cytosol)
   Genes: (WP_001256899.1 or SA34_RS21420) or (WP_001090597.1 or SA34_RS21430) or (WP_000405048.1 or SA34_RS21425)
   MetaNetX MNXR7633

2. 2-Hydroxybutyrate:NAD+ Oxidoreductase, EC 1.1.1.27
   2-Hydroxybutyrate + NAD+ ⇌ 2-Oxobutanoate + H+ + NADH  (cytosol)
   Genes: SA34_RS14395
   Rhea 36374; KEGG R01000; MetaNetX MNXR94796

3. 2-Oxobutanoate formate lyase, EC 2.3.1.54
   2-Oxobutanoate + CoA → Formate + Propanoyl-CoA  (cytosol)
   Genes: (SA34_RS25345 or SA34_RS19585 or SA34_RS13695) or SA34_RS25345
   MetaNetX MNXR3938

4. 2-Methylcitrate Synthase, EC 2.3.3.5
   H2O + Oxaloacetate + Propanoyl-CoA → 2-methylcitrate(3-) + CoA + H+  (cytosol)
   Genes: (WP_000132749.1 or SA34_RS08630) or SA34_RS22345
   Rhea 23783; KEGG R00931; MetaNetX MNXR101417

5. 2-methylcitrate dehydratase, EC 4.2.1.79
   2-methylcitrate(3-) → (Z)-but-2-ene-1,2,3-tricarboxylate + H2O  (cytosol)
   Genes: WP_000107078.1 or SA34_RS08635
   MetaNetX MNXR33677

6. 2-methylisocitrate dehydratase, EC 4.2.1.99
   (Z)-but-2-ene-1,2,3-tricarboxylate + H2O → (2S,3R)-3-hydroxybutane-1,2,3-tricarboxylate  (cytosol)

7. methylisocitrate lyase, EC 4.1.3.30
   (2S,3R)-3-hydroxybutane-1,2,3-tricarboxylate ⇌ Pyruvate + Succinate  (cytosol)
   Genes: SA34_RS08625
   MetaNetX MNXR3442

8. Malonyl CoA pyruvate carboxytransferase
   Malonyl-CoA + Pyruvate ⇌ Acetyl-CoA + Oxaloacetate  (cytosol)
   Genes: SA34_RS27455
   MetaNetX MNXR14578

9. S 2 Methyl 3 oxopropanoyl CoA pyruvate carboxyltransferase
   (S)-methylmalonyl-CoA(5-) + Pyruvate ⇌ Oxaloacetate + Propanoyl-CoA  (cytosol)
   Genes: SA34_RS27455
   MetaNetX MNXR84576

10. Phosphate acetyltransferase, EC 2.3.1.8
   phosphate + Propanoyl-CoA → CoA + Propanoyl phosphate  (cytosol)
   Genes: SA34_RS07615 or WP_000086692.1
   MetaNetX MNXR4501

11. Propionate kinase, EC 2.7.2.1
   ADP + Propanoyl phosphate ⇌ ATP + Propionate  (cytosol)
   Genes: (WP_000095689.1 or SA34_RS25350 or SA34_RS07610) or (SA34_RS25350 or WP_000120647.1 or WP_001001854.1) or SA34_RS21505 or (WP_001001854.1 or WP_000120647.1 or SA34_RS25350)
   MetaNetX MNXR4375

12. Acetate Coenzyme A Ligase (ADP-Forming), EC 6.2.1.13
   ATP + CoA + Propionate → ADP + phosphate + Propanoyl-CoA  (cytosol)
   Genes: (SA34_RS08640 or WP_000010212.1) and (WP_000083877.1 or SA34_RS23720)
   MetaNetX MNXR95221

13. Acetyl Coenzyme A Synthase (Propionate), EC 6.2.1.17
   ATP + CoA + Propionate → AMP + Propanoyl-CoA + Diphosphate  (cytosol)
   Genes: SA34_RS08640 or WP_000010212.1
   MetaNetX MNXR95222

14. 3-Hydroxypropionate Dehydrogenase, EC 1.1.1.59
   3-hydroxypropionate + NAD+ ⇌ H+ + 3-oxopropanoate + NADH  (cytosol)
   Genes: SA34_RS19465
   MetaNetX MNXR161

15. 3-Oxopropanoate:NADP+ oxidoreductase (decarboxylating, CoA-acetylating)
   CoA + 3-oxopropanoate + NADP+ ⇌ H+ + Malonyl-CoA + NADPH  (cytosol)
   Genes: WP_000799940.1 or WP_001289141.1 or SA34_RS15140
   MetaNetX MNXR8994

16. Acetoacetyl Coenzyme A:Acetate Coa-Transferase, EC 6.2.1.16
   Acetoacetate + ATP + CoA → Acetoacetyl-CoA + AMP + Diphosphate  (cytosol)
   Genes: unknown gene and (SA34_RS17950 or WP_001532413.1)
   Rhea 16120; KEGG R01357; MetaNetX MNXR95136